EMBL GEMs Lactobacillus amylolyticus L6: Aromatic Compound degradation
Organism: Lactobacillus amylolyticus L6
4 reactions and 1 gene.
The model file names no subsystems; reactions are grouped by the subsystem or pathway that their identifiers have in BiGG, VMH, KEGG or MetaCyc, so a group may be only a fragment of its pathway.

reaction | equation | compartment | EC | gene rule | PMID
Benzoylsuccinyl-CoA thiolase | CoA + 4 H+ + O-Succinylbenzoyl-CoA ⇌ Succinyl-CoA + Benzoyl-CoA | cytosol | - | - | -
Benzyl alcohol dehydrogenase | NAD+ + Benzyl alcohol ⇌ H+ + NADH + Benzaldehyde | cytosol | 1.1.1.90 | WP_080881967.1 | -
Benzaldehyde dehydrogenase | H2O + NAD+ + Benzaldehyde → 2 H+ + NADH + Benzoate | cytosol | 1.2.1.29 | - | -
Benzoate CoA ligase | ATP + CoA + 4 H+ + Benzoate → AMP + Diphosphate + Benzoyl-CoA | cytosol | 6.2.1.25 | - | -